2-aminophenol degradation in an organism that the file does not name
Subsystem of halo_metacycmodel_60 (Halo-GEM), a genome-scale metabolic model of an organism that the file does not name. It holds 3 reactions and 3 genes.

1. 2-aminomuconic 6-semialdehyde dehydrogenase;2-aminomuconate-semialdehyde dehydrogenase;2-aminomuconate semialdehyde dehydrogenase;2-aminomucoate semialdehyde dehydrogenase;2-aminomuconate 6-semialdehyde dehydrogenase (1.2.1.32-RXN), EC 1.2.1.32
   (2Z,4E)-2-amino-6-oxohexa-2,4-dienoate + NAD+ + H2O => (2Z,4E)-2-aminomuconate + NADH + H+  (system)
   Genes: g2369

2. 2-aminomuconate deaminase (3.5.99.5-RXN), EC 3.5.99.5
   (2Z,4E)-2-aminomuconate + H2O => ammonium + (3E)-2-oxohex-3-enedioate  (system)
   Genes: g2374

3. 2-oxo-3-hexenedioate decarboxylase (4.1.1.77-RXN), EC 4.1.1.77
   (3E)-2-oxohex-3-enedioate + H+ => CO2 + (2Z)-2-hydroxypenta-2,4-dienoate  (system)
   Genes: g2373

Genes: g2373, g2374, g2369